One subsystem of Path2Models BMID000000141705, a genome-scale metabolic model of Shewanella baltica (strain OS185): 24 reactions and 37 genes.
The model assigns no subsystems; reactions are grouped by the KEGG pathway of their KEGG reaction, so a group may be only a fragment of its pathway. Arrows are two-way because the pipeline did not curate directions.

1. D-fructose-1,6-bisphosphate D-glyceraldehyde-3-phosphate-lyase (glycerone-phosphate-forming), EC 4.1.2.13
   D-fructofuranose 1,6-bisphosphate(4-) <-> D-glyceraldehyde 3-phosphate + glycerone phosphate  (intracellular)
   Genes: Shew185_3537 or MetaCyc_GJ99_3657_MONOMER

2. 2-dehydro-3-deoxy-D-gluconate-6-phosphate D-glyceraldehyde-3-phosphate-lyase, EC 4.1.2.-, 4.1.2.14
   pyruvate + D-glyceraldehyde 3-phosphate <-> 2-dehydro-3-deoxy-6-phosphonato-D-gluconate(3-)  (intracellular)
   Genes: Shew185_2133 or MetaCyc_GJ99_2190_MONOMER

3. 6-Phospho-D-gluconate hydro-lyase(2-dehydro-3-deoxy-6-phospho-D-gluconate-forming), EC 4.2.1.12
   H2O + 2-dehydro-3-deoxy-6-phosphonato-D-gluconate(3-) <-> 6-phosphonatooxy-D-gluconate  (intracellular)
   Genes: Shew185_2132 or MetaCyc_GJ99_2189_MONOMER

4. 6-phospho-D-gluconate:NADP+ 2-oxidoreductase (decarboxylating), EC 1.1.1.-, 1.1.1.44
   CO(2) + D-ribulose 5-phosphate(2-) + NADPH <-> 6-phosphonatooxy-D-gluconate + NADP(+)  (intracellular)
   Genes: Shew185_2842 or MetaCyc_GJ99_2939_MONOMER

5. 6-Phospho-D-glucono-1,5-lactone lactonohydrolase, EC 3.1.1.31
   H2O + 6-O-phosphono-D-glucono-1,5-lactone <-> H(+) + 6-phosphonatooxy-D-gluconate  (intracellular)
   Genes: Shew185_2131 or MetaCyc_GJ99_2188_MONOMER

6. ATP:D-Gluconate 6-phosphotransferase, EC 2.7.1.12
   H(+) + 6-phosphonatooxy-D-gluconate + ADP <-> ATP + D-gluconate  (intracellular)
   Genes: Shew185_4056 or MetaCyc_GJ99_4188_MONOMER

7. D-glucose-6-phosphate:NADP+ 1-oxidoreductase, EC 1.1.1.49
   H(+) + 6-O-phosphono-D-glucono-1,5-lactone + NADPH <-> NADP(+) + beta-D-glucose 6-phosphate(2-)  (intracellular)
   Genes: Shew185_2130 or MetaCyc_GJ99_2187_MONOMER

8. alpha-D-Glucose 6-phosphate ketol-isomerase, EC 5.1.3.15, 5.3.1.9
   alpha-D-glucose 6-phosphate(2-) <-> beta-D-glucose 6-phosphate(2-)  (intracellular)
   Genes: Shew185_1110 or Shew185_1722

9. 2-deoxy-D-ribose-5-phosphate acetaldehyde-lyase (D-glyceraldehyde-3-phosphate-forming), EC 4.1.2.4
   D-glyceraldehyde 3-phosphate + acetaldehyde <-> 2-deoxy-D-ribofuranose 5-phosphate(2-)  (intracellular)
   Genes: Shew185_3230 or MetaCyc_GJ99_3340_MONOMER

10. R02750, EC 2.7.1.15
   H(+) + 2-deoxy-D-ribofuranose 5-phosphate(2-) + ADP <-> ATP + Deoxyribose  (intracellular)
   Genes: Shew185_3648

11. 2-deoxy-D-ribose 1-phosphate 1,5-phosphomutase, EC 5.4.2.7
   2-deoxy-alpha-D-ribose 1-phosphate(2-) <-> 2-deoxy-D-ribofuranose 5-phosphate(2-)  (intracellular)
   Genes: Shew185_3228 or MetaCyc_GJ99_3338_MONOMER

12. Sedoheptulose-7-phosphate:D-glyceraldehyde-3-phosphate glycolaldehyde transferase, EC 2.2.1.1
   sedoheptulose 7-phosphate(2-) + D-glyceraldehyde 3-phosphate <-> D-xylulose 5-phosphate(2-) + D-ribose 5-phosphate  (intracellular)
   Genes: Shew185_3540 or MetaCyc_GJ99_3660_MONOMER

13. ATP:D-ribose-5-phosphate diphosphotransferase, EC 2.7.6.1
   H(+) + AMP + 5-phosphoribosyl diphosphate <-> ATP + D-ribose 5-phosphate  (intracellular)
   Genes: Shew185_3618 or MetaCyc_GJ99_3738_MONOMER

14. D-Ribose 1,5-phosphomutase, EC 5.4.2.2, 5.4.2.7
   alpha-D-ribose 1-phosphate(2-) <-> D-ribose 5-phosphate  (intracellular)
   Genes: Shew185_3228 or Shew185_2146 or MetaCyc_GJ99_3338_MONOMER

15. ATP:D-ribose 5-phosphotransferase, EC 2.7.1.15
   H(+) + ADP + D-ribose 5-phosphate <-> ATP + beta-D-ribose  (intracellular)
   Genes: Shew185_3648

16. D-ribose-5-phosphate aldose-ketose-isomerase, EC 5.3.1.20, 5.3.1.6
   D-ribulose 5-phosphate(2-) <-> D-ribose 5-phosphate  (intracellular)
   Genes: Shew185_3389 or MetaCyc_GJ99_3509_MONOMER

17. D-Ribulose-5-phosphate 3-epimerase, EC 5.1.3.1
   D-xylulose 5-phosphate(2-) <-> D-ribulose 5-phosphate(2-)  (intracellular)
   Genes: Shew185_4077 or MetaCyc_GJ99_4210_MONOMER

18. D-Fructose 6-phosphate:D-glyceraldehyde-3-phosphate glycolaldehyde transferase, EC 2.2.1.1
   D-xylulose 5-phosphate(2-) + D-erythrose 4-phosphate(2-) <-> D-glyceraldehyde 3-phosphate + beta-D-fructofuranose 6-phosphate(2-)  (intracellular)
   Genes: Shew185_3540 or MetaCyc_GJ99_3660_MONOMER

19. sedoheptulose-7-phosphate:D-glyceraldehyde-3-phosphate glyceronetransferase, EC 2.2.1.2
   D-erythrose 4-phosphate(2-) + beta-D-fructofuranose 6-phosphate(2-) <-> sedoheptulose 7-phosphate(2-) + D-glyceraldehyde 3-phosphate  (intracellular)
   Genes: Shew185_1111 or MetaCyc_GJ99_1145_MONOMER

20. D-Xylulose 5-phosphate D-glyceraldehyde-3-phosphate-lyase (adding phosphate; acetyl-phosphate-forming), EC 4.1.2.22, 4.1.2.9
   H2O + acetyl phosphate(2-) + D-glyceraldehyde 3-phosphate <-> D-xylulose 5-phosphate(2-) + phosphate  (intracellular)
   Genes: Shew185_1113 or MetaCyc_GJ99_1147_MONOMER

21. D-Fructose-1,6-bisphosphate 1-phosphohydrolase, EC 3.1.3.11
   H2O + D-fructofuranose 1,6-bisphosphate(4-) <-> beta-D-fructofuranose 6-phosphate(2-) + phosphate  (intracellular)
   Genes: Shew185_3721 or MetaCyc_GJ99_3841_MONOMER

22. alpha-D-Glucose 6-phosphate ketol-isomerase, EC 5.3.1.9
   beta-D-fructofuranose 6-phosphate(2-) <-> alpha-D-glucose 6-phosphate(2-)  (intracellular)
   Genes: Shew185_1110 or MetaCyc_GJ99_1144_MONOMER

23. ATP:D-fructose-6-phosphate 1-phosphotransferase, EC 2.7.1.11
   H(+) + D-fructofuranose 1,6-bisphosphate(4-) + ADP <-> ATP + beta-D-fructofuranose 6-phosphate(2-)  (intracellular)
   Genes: Shew185_3721

24. ADP:D-fructose-6-phosphate 1-phosphotransferase, EC 2.7.1.146
   H(+) + AMP + D-fructofuranose 1,6-bisphosphate(4-) <-> ADP + beta-D-fructofuranose 6-phosphate(2-)  (intracellular)
   Genes: Shew185_3721

Genes: Shew185_3537, MetaCyc_GJ99_3657_MONOMER, Shew185_3721, MetaCyc_GJ99_3841_MONOMER, Shew185_1110, MetaCyc_GJ99_1144_MONOMER, Shew185_1722, Shew185_2133, MetaCyc_GJ99_2190_MONOMER, Shew185_3648, Shew185_3228, MetaCyc_GJ99_3338_MONOMER, Shew185_3230, MetaCyc_GJ99_3340_MONOMER, Shew185_3618, MetaCyc_GJ99_3738_MONOMER, Shew185_2146, Shew185_3540, MetaCyc_GJ99_3660_MONOMER, Shew185_3389, MetaCyc_GJ99_3509_MONOMER, Shew185_4077, MetaCyc_GJ99_4210_MONOMER, Shew185_2842, MetaCyc_GJ99_2939_MONOMER, Shew185_2131, MetaCyc_GJ99_2188_MONOMER, Shew185_2130, MetaCyc_GJ99_2187_MONOMER, Shew185_2132, MetaCyc_GJ99_2189_MONOMER, Shew185_4056, MetaCyc_GJ99_4188_MONOMER, Shew185_1111, MetaCyc_GJ99_1145_MONOMER, Shew185_1113, MetaCyc_GJ99_1147_MONOMER

Subsystem: Pentose phosphate pathway